A KEGG organism pathway
Organism: Sulfitobacter sp. JL08 (Prokaryotes > Bacteria > Alphaproteobacteria > Sulfitobacter) (part 2 of 2)
Derived from the reference map by orthology, which does not show that the pathway is active here.

Further reactions
- Acetyl-CoA <=> Malonyl-CoA. ATP + Acetyl-CoA + HCO3- <=> ADP + Orthophosphate + Malonyl-CoA (R00742, EC 6.4.1.2). Catalysed by acetyl-CoA carboxylase, biotin carboxylase subunit: accC (C1J05_07955); acetyl-CoA carboxylase carboxyl transferase subunit alpha: C1J05_16225; acetyl-CoA carboxylase carboxyl transferase subunit beta: C1J05_16515; acetyl-CoA carboxylase biotin carboxyl carrier protein: accB (C1J05_07960).
- Acetaldehyde <=> Acetate. Acetaldehyde + NAD+ + H2O <=> Acetate + NADH + H+ (R00710, EC 1.2.1.3). Catalysed by aldehyde dehydrogenase (NAD+): C1J05_00245, C1J05_00655, C1J05_00785.
- Acetate <=> Acetyl-CoA. ATP + Acetate + CoA <=> AMP + Diphosphate + Acetyl-CoA (R00235, EC 6.2.1.1). Catalysed by acetyl-CoA synthetase: C1J05_05895, acs (C1J05_07435), acs (C1J05_08165), C1J05_13385.
- Malonyl-CoA <=> Dodecanoyl-[acyl-carrier protein]. Malonyl-CoA + Acetyl-CoA <=> Dodecanoyl-[acyl-carrier protein] (R11671). Catalysed by 3-oxoacyl-[acyl-carrier protein] reductase: fabG (C1J05_00235), fabG (C1J05_08740), C1J05_13180; enoyl-[acyl-carrier protein] reductase I: C1J05_03795, C1J05_15835; [acyl-carrier-protein] S-malonyltransferase: fabD.
- 4-Hydroxybenzoyl-CoA <=> 4-Hydroxybenzoate. 4-Hydroxybenzoyl-CoA + H2O <=> 4-Hydroxybenzoate + CoA (R01301, EC 3.1.2.23). Catalysed by 4-hydroxybenzoyl-CoA thioesterase: C1J05_03635.
- L-Aspartate <=> Oxaloacetate. L-Aspartate + 2-Oxoglutarate <=> Oxaloacetate + L-Glutamate (R00355, EC 2.6.1.1). Catalysed by aspartate aminotransferase: C1J05_05215; aspartate aminotransferase: C1J05_19380.
- Oxaloacetate <=> Phosphoenolpyruvate. ATP + Oxaloacetate <=> ADP + Phosphoenolpyruvate + CO2 (R00341, EC 4.1.1.49). Catalysed by phosphoenolpyruvate carboxykinase (ATP): C1J05_02110.
- Pyruvate <=> Phosphoenolpyruvate. ATP + Pyruvate <=> ADP + Phosphoenolpyruvate (R00200, EC 2.7.1.40). Catalysed by pyruvate kinase: pyk (C1J05_01020).
- Pyruvate <=> Acetyl-CoA. Pyruvate + CoA + NAD+ <=> Acetyl-CoA + CO2 + NADH + H+ (R00209, EC 1.2.1.104). Catalysed by pyruvate dehydrogenase E1 component subunit alpha: pdhA (C1J05_08795); pyruvate dehydrogenase E1 component subunit beta: C1J05_08790; dihydrolipoyl dehydrogenase: C1J05_02835, lpdA; pyruvate dehydrogenase E2 component (dihydrolipoyllysine-residue acetyltransferase): C1J05_05885, C1J05_08785.
- Sinapyl alcohol <=> Syringyl lignin (R03919, EC 1.11.1.21). Catalysed by catalase-peroxidase: katG (C1J05_06880).
- 3,4-Dihydroxy-L-phenylalanine <=> Dopamine. 3,4-Dihydroxy-L-phenylalanine <=> Dopamine + CO2 (R02080, EC 4.1.1.28). Catalysed by aromatic-L-amino-acid/L-tryptophan decarboxylase: C1J05_06190.
- L-Tyrosine <=> 3-(4-Hydroxyphenyl)pyruvate. L-Tyrosine + 2-Oxoglutarate <=> 3-(4-Hydroxyphenyl)pyruvate + L-Glutamate (R00734, EC 2.6.1.1, 2.6.1.9). Catalysed by aspartate aminotransferase: C1J05_05215; aspartate aminotransferase: C1J05_19380; histidinol-phosphate aminotransferase: C1J05_03520, C1J05_16945, C1J05_19640.
- L-Tyrosine <=> Tyramine. L-Tyrosine <=> Tyramine + CO2 (R00736, EC 4.1.1.28). Catalysed by aromatic-L-amino-acid/L-tryptophan decarboxylase: C1J05_06190.
- Coniferyl alcohol <=> Guaiacyl lignin (R02596, EC 1.11.1.21). Catalysed by catalase-peroxidase: katG.
- 4-Coumaryl alcohol <=> p-Hydroxyphenyl lignin (R04007, EC 1.11.1.21). Catalysed by catalase-peroxidase: katG.
- Dimethylallyl diphosphate <=> tRNA containing 6-isopentenyladenosine. Dimethylallyl diphosphate + tRNA adenine <=> Diphosphate + tRNA containing 6-isopentenyladenosine (R01122, EC 2.5.1.75). Catalysed by tRNA dimethylallyltransferase: C1J05_09425.
- Dimethylallyl diphosphate <=> 1-Hydroxy-2-methyl-2-butenyl 4-diphosphate. Dimethylallyl diphosphate + 2 Oxidized ferredoxin + H2O <=> 1-Hydroxy-2-methyl-2-butenyl 4-diphosphate + 2 Reduced ferredoxin + 2 H+ (R08210, EC 1.17.7.4). Catalysed by 4-hydroxy-3-methylbut-2-en-1-yl diphosphate reductase: C1J05_02030.
- Phenazine-1-carboxylate <=> 1-Hydroxyphenazine. Phenazine-1-carboxylate + NADH + Oxygen + H+ <=> 1-Hydroxyphenazine + NAD+ + CO2 + H2O (R11578, EC 1.14.13.218). Catalysed by 5-methylphenazine-1-carboxylate 1-monooxygenase: C1J05_00215, C1J05_15695.
- 2-Oxoglutarate <=> Succinyl-CoA. 2-Oxoglutarate + CoA + NAD+ <=> Succinyl-CoA + CO2 + NADH + H+ (R08549, EC 1.2.1.105). Catalysed by 2-oxoglutarate dehydrogenase E1 component: sucA (C1J05_18140); dihydrolipoyl dehydrogenase: C1J05_02835, lpdA; 2-oxoglutarate dehydrogenase E2 component (dihydrolipoamide succinyltransferase): C1J05_18145.
- L-Glutamate <=> 2-Oxoglutarate. 2 L-Glutamate + NADP+ <=> L-Glutamine + 2-Oxoglutarate + NADPH + H+ (R00114, EC 1.4.1.13). Catalysed by glutamate synthase (NADPH) large chain: C1J05_19790; glutamate synthase (NADPH) small chain: C1J05_19775.
- L-Glutamate <=> L-Glutamyl 5-phosphate. ATP + L-Glutamate <=> ADP + L-Glutamyl 5-phosphate (R00239, EC 2.7.2.11). Catalysed by glutamate 5-kinase: C1J05_10105.
- L-Glutamate <=> N-Acetyl-L-glutamate. Acetyl-CoA + L-Glutamate <=> CoA + N-Acetyl-L-glutamate (R00259, EC 2.3.1.1). Catalysed by glutamate N-acetyltransferase / amino-acid N-acetyltransferase: C1J05_20405; N-acetylglutamate synthase: C1J05_19280.
- N-Acetyl-L-glutamate <=> N-Acetyl-L-glutamate 5-phosphate. ATP + N-Acetyl-L-glutamate <=> ADP + N-Acetyl-L-glutamate 5-phosphate (R02649, EC 2.7.2.8). Catalysed by acetylglutamate kinase: argB (C1J05_02530).
- Uroporphyrinogen I <=> Coproporphyrinogen I. Uroporphyrinogen I <=> Coproporphyrinogen I + 4 CO2 (R04972, EC 4.1.1.37). Catalysed by uroporphyrinogen decarboxylase: C1J05_01345.
- Heme <=> Heme O. Heme + H2O + trans,trans-Farnesyl diphosphate <=> Heme O + Diphosphate (R07411, EC 2.5.1.141). Catalysed by heme o synthase: C1J05_15235.
- Heme O <=> Heme A. Heme O + H2O + 2 Acceptor <=> Heme A + 2 Reduced acceptor (R07412, EC 1.17.99.9). Catalysed by heme a synthase: C1J05_09860.
- 3-Phospho-D-glycerate <=> 3-Phospho-D-glyceroyl phosphate. ATP + 3-Phospho-D-glycerate <=> ADP + 3-Phospho-D-glyceroyl phosphate (R01512, EC 2.7.2.3). Catalysed by phosphoglycerate kinase: pgk (C1J05_08810).
- 3-Phospho-D-glycerate <=> 3-Phosphonooxypyruvate. 3-Phospho-D-glycerate + NAD+ <=> 3-Phosphonooxypyruvate + NADH + H+ (R01513, EC 1.1.1.95). Catalysed by D-3-phosphoglycerate dehydrogenase / 2-oxoglutarate reductase: C1J05_21025.
- L-Serine <=> Pyruvate. L-Serine <=> Pyruvate + Ammonia (R00220, EC 4.3.1.17, 4.3.1.19). Catalysed by L-serine dehydratase: C1J05_05510; threonine dehydratase: C1J05_03760, C1J05_06670, C1J05_07230, C1J05_15625, C1J05_20555.
- L-Serine <=> O-Phospho-L-serine. O-Phospho-L-serine + H2O <=> L-Serine + Orthophosphate (R00582, EC 3.1.3.3). Catalysed by phosphoserine phosphatase: serB (C1J05_21015).
- O-Phospho-L-serine <=> 3-Phosphonooxypyruvate. O-Phospho-L-serine + 2-Oxoglutarate <=> 3-Phosphonooxypyruvate + L-Glutamate (R04173, EC 2.6.1.52). Catalysed by phosphoserine aminotransferase: C1J05_21020.
- L-Cystathionine <=> L-Homocysteine. L-Cystathionine + H2O <=> L-Homocysteine + Ammonia + Pyruvate (R01286, EC 4.4.1.13). Catalysed by cysteine-S-conjugate beta-lyase: C1J05_01975.
- L-Homocysteine <=> L-Methionine. 5-Methyltetrahydrofolate + L-Homocysteine <=> Tetrahydrofolate + L-Methionine (R00946, EC 2.1.1.13). Catalysed by 5-methyltetrahydrofolate--homocysteine methyltransferase: C1J05_09925, C1J05_11015.
- 2-(2'-Methylthio)ethylmalic acid <=> 3-(2'-Methylthio)ethylmalic acid (R08620, EC 4.2.1.170). Catalysed by 3-isopropylmalate/(R)-2-methylmalate dehydratase large subunit: leuC.
- 2-Oxo-5-methylthiopentanoic acid <=> Homomethionine. 2-Oxo-5-methylthiopentanoic acid + L-Amino acid <=> Homomethionine + 2-Oxo acid (R08622, EC 2.6.1.-). Catalysed by branched-chain amino acid aminotransferase: C1J05_17940, C1J05_19925, C1J05_20575.
- D-Glycerate <=> 2-Phospho-D-glycerate. D-Glycerate + ATP <=> 2-Phospho-D-glycerate + ADP (R08572, EC 2.7.1.165). Catalysed by glycerate 2-kinase: C1J05_04705.
- 2-Phospho-D-glycerate <=> Phosphoenolpyruvate. 2-Phospho-D-glycerate <=> Phosphoenolpyruvate + H2O (R00658, EC 4.2.1.11). Catalysed by enolase 1/2/3: C1J05_12410.
- 2-Phospho-D-glycerate <=> 3-Phospho-D-glycerate (R01518, EC 5.4.2.12). Catalysed by 2,3-bisphosphoglycerate-independent phosphoglycerate mutase: C1J05_16560.
- Ammonia <=> L-Glutamine. L-Glutamine + H2O <=> L-Glutamate + Ammonia (R00256, EC 3.5.1.2, 6.3.5.5). Catalysed by carbamoyl-phosphate synthase large subunit: C1J05_16615; carbamoyl-phosphate synthase small subunit: C1J05_05760; phosphoribosylformylglycinamidine synthase subunit PurQ / glutaminase: C1J05_10995.
- L-Proline <=> (S)-1-Pyrroline-5-carboxylate. L-Proline + NAD+ <=> (S)-1-Pyrroline-5-carboxylate + NADH + H+ (R01248, EC 1.5.1.2). Catalysed by pyrroline-5-carboxylate reductase: C1J05_16655, C1J05_18780.
- L-Proline <=> (S)-1-Pyrroline-5-carboxylate. L-Proline + NADP+ <=> (S)-1-Pyrroline-5-carboxylate + NADPH + H+ (R01251, EC 1.5.1.2). Catalysed by pyrroline-5-carboxylate reductase: C1J05_16655, C1J05_18780.
- L-Proline <=> (S)-1-Pyrroline-5-carboxylate. L-Proline + Quinone <=> (S)-1-Pyrroline-5-carboxylate + Hydroquinone (R01253, EC 1.5.5.2). Catalysed by RHH-type transcriptional regulator, proline utilization regulon repressor / proline dehydrogenase / delta 1-pyrroline-5-carboxylate dehydrogenase: C1J05_14810.
- ATP + Glycerol <=> ADP + sn-Glycerol 3-phosphate (R00847, EC 2.7.1.30). Catalysed by glycerol kinase: glpK (C1J05_00205), C1J05_07630.
- Links D-Glyceraldehyde and D-Glycerate. D-Glyceraldehyde + NAD+ + H2O <=> D-Glycerate + NADH + H+ (R01752, EC 1.2.1.3). Catalysed by aldehyde dehydrogenase (NAD+): C1J05_00245, C1J05_00655, C1J05_00785.
- CDP-diacylglycerol <=> Phosphatidylserine. CDP-diacylglycerol + L-Serine <=> CMP + Phosphatidylserine (R01800, EC 2.7.8.8). Catalysed by CDP-diacylglycerol---serine O-phosphatidyltransferase: pssA (C1J05_17035).
- Phosphatidylserine <=> Phosphatidylethanolamine. Phosphatidylserine <=> Phosphatidylethanolamine + CO2 (R02055, EC 4.1.1.65). Catalysed by phosphatidylserine decarboxylase: C1J05_17040.
- Phosphatidate <=> CDP-diacylglycerol. CTP + Phosphatidate <=> Diphosphate + CDP-diacylglycerol (R01799, EC 2.7.7.41). Catalysed by phosphatidate cytidylyltransferase: C1J05_09445.
- CDP-diacylglycerol <=> Phosphatidylcholine. CDP-diacylglycerol + Choline <=> CMP + Phosphatidylcholine (R05794, EC 2.7.8.24). Catalysed by phosphatidylcholine synthase: C1J05_15530.
- Phosphatidate <=> 1-Acyl-sn-glycerol 3-phosphate. Phosphatidate + CoA <=> 1-Acyl-sn-glycerol 3-phosphate + Acyl-CoA (R02241, EC 2.3.1.51). Catalysed by 1-acyl-sn-glycerol-3-phosphate acyltransferase: C1J05_18170.
- 1,2-Diacyl-sn-glycerol <=> Phosphatidate. ATP + 1,2-Diacyl-sn-glycerol <=> ADP + Phosphatidate (R02240, EC 2.7.1.107). Catalysed by diacylglycerol kinase (ATP): C1J05_04510.
- ADP <=> ATP. ATP + NDP <=> ADP + Nucleoside triphosphate (R00331, EC 2.7.4.6). Catalysed by nucleoside-diphosphate kinase: C1J05_12255.
- L-Glutamate 5-semialdehyde <=> L-Glutamyl 5-phosphate. L-Glutamate 5-semialdehyde + Orthophosphate + NADP+ <=> L-Glutamyl 5-phosphate + NADPH + H+ (R03313, EC 1.2.1.41). Catalysed by glutamate-5-semialdehyde dehydrogenase: C1J05_10110.
- N-Acetyl-L-glutamate 5-semialdehyde <=> N-Acetyl-L-glutamate 5-phosphate. N-Acetyl-L-glutamate 5-semialdehyde + Orthophosphate + NADP+ <=> N-Acetyl-L-glutamate 5-phosphate + NADPH + H+ (R03443, EC 1.2.1.38). Catalysed by N-acetyl-gamma-glutamyl-phosphate reductase: C1J05_09045.
- L-Ornithine <=> Putrescine. L-Ornithine <=> Putrescine + CO2 (R00670, EC 4.1.1.17). Catalysed by ornithine decarboxylase: C1J05_14860, C1J05_18050.
- L-Ornithine <=> L-Proline. L-Ornithine <=> L-Proline + Ammonia (R00671, EC 4.3.1.12). Catalysed by ornithine cyclodeaminase: C1J05_09240.
- sn-Glycerol 3-phosphate <=> Glycerone phosphate. sn-Glycerol 3-phosphate + NAD+ <=> Glycerone phosphate + NADH + H+ (R00842, EC 1.1.1.94). Catalysed by glycerol-3-phosphate dehydrogenase (NAD(P)+): C1J05_20820.
- sn-Glycerol 3-phosphate <=> Glycerone phosphate. sn-Glycerol 3-phosphate + NADP+ <=> Glycerone phosphate + NADPH + H+ (R00844, EC 1.1.1.94). Catalysed by glycerol-3-phosphate dehydrogenase (NAD(P)+): C1J05_20820.
- sn-Glycerol 3-phosphate <=> Glycerone phosphate. sn-Glycerol 3-phosphate + FAD <=> Glycerone phosphate + FADH2 (R00848, EC 1.1.5.3). Catalysed by glycerol-3-phosphate dehydrogenase: C1J05_00210, C1J05_07640.
- sn-Glycerol 3-phosphate <=> 1-Acyl-sn-glycerol 3-phosphate. sn-Glycerol 3-phosphate + Acyl-CoA <=> 1-Acyl-sn-glycerol 3-phosphate + CoA (R00851, EC 2.3.1.15). Catalysed by glycerol-3-phosphate O-acyltransferase: C1J05_18025.
- sn-Glycerol 3-phosphate <=> 1-Acyl-sn-glycerol 3-phosphate. Acyl phosphate + sn-Glycerol 3-phosphate <=> 1-Acyl-sn-glycerol 3-phosphate + Orthophosphate (R12241, EC 2.3.1.275). Catalysed by acyl phosphate:glycerol-3-phosphate acyltransferase: plsY (C1J05_18430).
- D-Ribulose 5-phosphate <=> D-Xylulose 5-phosphate (R01529, EC 5.1.3.1). Catalysed by ribulose-phosphate 3-epimerase: C1J05_18915.
- 2-Polyprenyl-6-methoxyphenol <=> 2-Polyprenyl-6-methoxy-1,4-benzoquinone. 2-Polyprenyl-6-methoxyphenol + Oxygen <=> 2-Polyprenyl-6-methoxy-1,4-benzoquinone + H2O (R08773, EC 1.14.13.-). Catalysed by 2-octaprenyl-6-methoxyphenol hydroxylase: C1J05_00520, C1J05_05735.
- 2-Polyprenyl-6-methoxy-1,4-benzoquinone <=> 2-Polyprenyl-3-methyl-6-methoxy-1,4-benzoquinone. 2-Polyprenyl-6-methoxy-1,4-benzoquinone + S-Adenosyl-L-methionine <=> 2-Polyprenyl-3-methyl-6-methoxy-1,4-benzoquinone + S-Adenosyl-L-homocysteine (R08774). Catalysed by demethylmenaquinone methyltransferase / 2-methoxy-6-polyprenyl-1,4-benzoquinol methylase: C1J05_21160.
- D-Fructose 6-phosphate <=> D-Fructose 1,6-bisphosphate. ATP + D-Fructose 6-phosphate <=> ADP + D-Fructose 1,6-bisphosphate (R00756, EC 2.7.1.11). Catalysed by 6-phosphofructokinase 2: C1J05_06300.
- D-Fructose 1,6-bisphosphate <=> Glycerone phosphate + D-Glyceraldehyde 3-phosphate (R01068, EC 4.1.2.13). Catalysed by fructose-bisphosphate aldolase, class I: C1J05_08805.
- D-Glyceraldehyde 3-phosphate <=> Glycerone phosphate (R01015, EC 5.3.1.1). Catalysed by triosephosphate isomerase (TIM): C1J05_12910.
- D-Glyceraldehyde 3-phosphate <=> 3-Phospho-D-glyceroyl phosphate. D-Glyceraldehyde 3-phosphate + Orthophosphate + NAD+ <=> 3-Phospho-D-glyceroyl phosphate + NADH + H+ (R01061, EC 1.2.1.12). Catalysed by glyceraldehyde 3-phosphate dehydrogenase (phosphorylating): gap (C1J05_07355), gap (C1J05_08965).
- D-Glyceraldehyde 3-phosphate + D-Fructose 6-phosphate <=> D-Erythrose 4-phosphate + D-Xylulose 5-phosphate. D-Fructose 6-phosphate + D-Glyceraldehyde 3-phosphate <=> D-Erythrose 4-phosphate + D-Xylulose 5-phosphate (R01067, EC 2.2.1.1). Catalysed by transketolase: tkt (C1J05_08975).
- D-Glyceraldehyde 3-phosphate + Sedoheptulose 7-phosphate <=> D-Xylulose 5-phosphate + D-Ribose 5-phosphate. Sedoheptulose 7-phosphate + D-Glyceraldehyde 3-phosphate <=> D-Ribose 5-phosphate + D-Xylulose 5-phosphate (R01641, EC 2.2.1.1). Catalysed by transketolase: tkt.
- D-Ribose 5-phosphate <=> 5-Phospho-alpha-D-ribose 1-diphosphate. ATP + D-Ribose 5-phosphate <=> AMP + 5-Phospho-alpha-D-ribose 1-diphosphate (R01049, EC 2.7.6.1). Catalysed by ribose-phosphate pyrophosphokinase: C1J05_16835.
- D-Ribose 5-phosphate <=> D-Ribulose 5-phosphate (R01056, EC 5.3.1.6). Catalysed by ribose 5-phosphate isomerase A: C1J05_05520.
- D-Glyceraldehyde 3-phosphate + Sedoheptulose 7-phosphate <=> D-Erythrose 4-phosphate + D-Fructose 6-phosphate. Sedoheptulose 7-phosphate + D-Glyceraldehyde 3-phosphate <=> D-Erythrose 4-phosphate + D-Fructose 6-phosphate (R08575, EC 2.2.1.2). Catalysed by transaldolase: fsa (C1J05_15515).
- D-Fructose 6-phosphate <=> D-Fructose 1,6-bisphosphate. D-Fructose 1,6-bisphosphate + H2O <=> D-Fructose 6-phosphate + Orthophosphate (R00762, EC 3.1.3.11). Catalysed by fructose-1,6-bisphosphatase II / sedoheptulose-1,7-bisphosphatase: glpX (C1J05_14640).
- L-2-Aminoadipate <=> 2-Oxoadipate. L-2-Aminoadipate + 2-Oxoglutarate <=> 2-Oxoadipate + L-Glutamate (R01939, EC 2.6.1.39). Catalysed by 2-aminoadipate transaminase: C1J05_11595.
- 2-Oxoadipate <=> Glutaryl-CoA. 2-Oxoadipate + CoA + NAD+ <=> Glutaryl-CoA + CO2 + NADH + H+ (R01933, EC 1.2.1.-). Catalysed by dihydrolipoyl dehydrogenase: C1J05_02835, lpdA; 2-oxoglutarate dehydrogenase E2 component (dihydrolipoamide succinyltransferase): C1J05_18145.
- Glutaryl-CoA <=> Crotonoyl-CoA. Glutaryl-CoA + Electron-transferring flavoprotein <=> Crotonoyl-CoA + Reduced electron-transferring flavoprotein + CO2 (R02488, EC 1.3.8.6). Catalysed by glutaryl-CoA dehydrogenase: C1J05_10175.
- N6-(L-1,3-Dicarboxypropyl)-L-lysine <=> L-Lysine. N6-(L-1,3-Dicarboxypropyl)-L-lysine + NAD+ + H2O <=> L-Lysine + 2-Oxoglutarate + NADH + H+ (R00715, EC 1.5.1.7). Catalysed by saccharopine dehydrogenase (NAD+, L-lysine forming): C1J05_00895.
- Indole <=> L-Tryptophan. L-Serine + Indole <=> L-Tryptophan + H2O (R00674, EC 4.2.1.20). Catalysed by tryptophan synthase alpha chain: C1J05_04020; tryptophan synthase beta chain: trpB.
- L-Arginine <=> Urea + L-Ornithine. L-Arginine + H2O <=> L-Ornithine + Urea (R00551, EC 3.5.3.1). Catalysed by arginase: rocF (C1J05_09245).
- Agmatine <=> Putrescine. Agmatine + H2O <=> Putrescine + Urea (R01157, EC 3.5.3.11). Catalysed by agmatinase: speB (C1J05_08340), C1J05_08715, C1J05_11280, speB (C1J05_12350).
- Agmatine <=> N-Carbamoylputrescine. Agmatine + H2O <=> N-Carbamoylputrescine + Ammonia (R01416, EC 3.5.3.12). Catalysed by agmatine deiminase: C1J05_13860.
- Propanoyl-CoA <=> (S)-Methylmalonyl-CoA. ATP + Propanoyl-CoA + HCO3- <=> ADP + Orthophosphate + (S)-Methylmalonyl-CoA (R01859, EC 6.4.1.3). Catalysed by propionyl-CoA carboxylase alpha subunit: C1J05_05025; propionyl-CoA carboxylase beta subunit: C1J05_05000.
- Prephenate <=> 3-(4-Hydroxyphenyl)pyruvate. Prephenate + NAD+ <=> 3-(4-Hydroxyphenyl)pyruvate + CO2 + NADH + H+ (R01728, EC 1.3.1.12). Catalysed by cyclohexadieny/prephenate dehydrogenase: C1J05_16940.
- Isocitrate <=> Oxalosuccinate. Isocitrate + NADP+ <=> Oxalosuccinate + NADPH + H+ (R01899, EC 1.1.1.42). Catalysed by isocitrate dehydrogenase: C1J05_10480.
- Oxalosuccinate <=> 2-Oxoglutarate. Oxalosuccinate <=> 2-Oxoglutarate + CO2 (R00268, EC 1.1.1.42). Catalysed by isocitrate dehydrogenase: C1J05_10480.
- (S)-Malate <=> Fumarate. (S)-Malate <=> Fumarate + H2O (R01082, EC 4.2.1.2). Catalysed by fumarate hydratase, class II: fumC (C1J05_10945).
- D-Glucose 1-phosphate <=> alpha-D-Glucose 6-phosphate (R00959, EC 5.4.2.2). Catalysed by phosphomannomutase / phosphoglucomutase: C1J05_16395.
- alpha-D-Glucose 6-phosphate <=> beta-D-Glucose 6-phosphate (R02739, EC 5.3.1.9). Catalysed by glucose-6-phosphate isomerase: C1J05_09900.
- beta-D-Glucose 6-phosphate <=> D-Glucono-1,5-lactone 6-phosphate. beta-D-Glucose 6-phosphate + NADP+ <=> D-Glucono-1,5-lactone 6-phosphate + NADPH + H+ (R02736, EC 1.1.1.363, 1.1.1.49). Catalysed by glucose-6-phosphate 1-dehydrogenase: zwf (C1J05_09890).
- D-Glucono-1,5-lactone 6-phosphate <=> 6-Phospho-D-gluconate. D-Glucono-1,5-lactone 6-phosphate + H2O <=> 6-Phospho-D-gluconate (R02035, EC 3.1.1.31). Catalysed by 6-phosphogluconolactonase: pgl (C1J05_09895).
- 6-Phospho-D-gluconate <=> D-Ribulose 5-phosphate. 6-Phospho-D-gluconate + NADP+ <=> D-Ribulose 5-phosphate + CO2 + NADPH + H+ (R01528, EC 1.1.1.44). Catalysed by 6-phosphogluconate dehydrogenase: C1J05_03885.
- 6-Phospho-D-gluconate <=> D-Ribulose 5-phosphate. 6-Phospho-D-gluconate + NAD+ <=> D-Ribulose 5-phosphate + CO2 + NADH + H+ (R10221, EC 1.1.1.343). Catalysed by 6-phosphogluconate dehydrogenase: C1J05_03885.
- beta-D-Glucose 6-phosphate <=> D-Glucono-1,5-lactone 6-phosphate. beta-D-Glucose 6-phosphate + NAD+ <=> D-Glucono-1,5-lactone 6-phosphate + NADH + H+ (R10907, EC 1.1.1.363). Catalysed by glucose-6-phosphate 1-dehydrogenase: zwf.
- alpha-D-Glucose 6-phosphate <=> beta-D-Fructose 6-phosphate (R02740, EC 5.3.1.9). Catalysed by glucose-6-phosphate isomerase: C1J05_09900.
- alpha-D-Glucose 6-phosphate <=> D-Fructose 6-phosphate (R13199, EC 5.3.1.9). Catalysed by glucose-6-phosphate isomerase: C1J05_09900.
- D-Glucose 1-phosphate <=> D-Glucose 6-phosphate (R08639, EC 5.4.2.2). Catalysed by phosphomannomutase / phosphoglucomutase: C1J05_16395.
- D-Glucose 6-phosphate <=> D-Glucose. ATP + D-Glucose <=> ADP + D-Glucose 6-phosphate (R00299, EC 2.7.1.2). Catalysed by glucokinase: C1J05_03135.
- D-Glucose 6-phosphate <=> D-Fructose 6-phosphate (R00771, EC 5.3.1.9). Catalysed by glucose-6-phosphate isomerase: C1J05_09900.
- 1D-myo-Inositol 3-phosphate <=> myo-Inositol. 1D-myo-Inositol 3-phosphate + H2O <=> myo-Inositol + Orthophosphate (R01187, EC 3.1.3.25). Catalysed by myo-inositol-1(or 4)-monophosphatase: C1J05_00410, C1J05_14820.
- L-Homoserine <=> O-Succinyl-L-homoserine. Succinyl-CoA + L-Homoserine <=> CoA + O-Succinyl-L-homoserine (R01777, EC 2.3.1.46). Catalysed by homoserine O-succinyltransferase/O-acetyltransferase: C1J05_09585.
- Succinate <=> Succinyl-CoA. ATP + Succinate + CoA <=> ADP + Orthophosphate + Succinyl-CoA (R00405, EC 6.2.1.5). Catalysed by succinyl-CoA synthetase alpha subunit: C1J05_18135; succinyl-CoA synthetase beta subunit: C1J05_18130.
- Succinate <=> Fumarate. Quinone + Succinate <=> Hydroquinone + Fumarate (R02164, EC 1.3.5.1). Catalysed by succinate dehydrogenase flavoprotein subunit: C1J05_18070; succinate dehydrogenase iron-sulfur subunit: C1J05_18055; succinate dehydrogenase cytochrome b subunit: sdhC (C1J05_18080); succinate dehydrogenase membrane anchor subunit: sdhD (C1J05_18075); succinate dehydrogenase flavoprotein subunit: C1J05_16295; succinate dehydrogenase iron-sulfur subunit: C1J05_16280; succinate dehydrogenase subunit C: C1J05_16285; succinate dehydrogenase subunit D: sdhC (C1J05_16290).
- L-Threonine <=> Glycine. L-Threonine <=> Glycine + Acetaldehyde (R00751, EC 4.1.2.48). Catalysed by threonine aldolase: C1J05_16820.
- L-Threonine <=> 2-Oxobutanoate. L-Threonine <=> 2-Oxobutanoate + Ammonia (R00996, EC 4.3.1.19). Catalysed by threonine dehydratase: C1J05_03760, C1J05_06670, C1J05_07230, C1J05_15625, C1J05_20555.
- Penicillin <=> 6-Aminopenicillanate. Penicillin + H2O <=> Carboxylate + 6-Aminopenicillanate (R02170, EC 3.5.1.11). Catalysed by penicillin G amidase: C1J05_09745.
- Penicillin <=> Penicilloic acid. Penicillin + H2O <=> Penicilloic acid (R06363, EC 3.5.2.6). Catalysed by beta-lactamase class A: C1J05_01640, C1J05_11710.
- Fe-coproporphyrin III <=> Coproporphyrin III. Fe-coproporphyrin III + 2 H+ <=> Coproporphyrin III + Fe2+ (R11329, EC 4.99.1.9). Catalysed by protoporphyrin/coproporphyrin ferrochelatase: C1J05_20480.
- Aminofructose 6-phosphate <=> Iminoerythrose 4-phosphate. Aminofructose 6-phosphate + D-Ribose 5-phosphate <=> Iminoerythrose 4-phosphate + Sedoheptulose 7-phosphate (R06590, EC 2.2.1.1). Catalysed by transketolase: tkt.
- AMP <=> ADP. ATP + AMP <=> 2 ADP (R00127, EC 2.7.4.3). Catalysed by adenylate kinase: C1J05_02435, C1J05_07440, C1J05_08160.
- IMP <=> 1-(5'-Phosphoribosyl)-5-formamido-4-imidazolecarboxamide. IMP + H2O <=> 1-(5'-Phosphoribosyl)-5-formamido-4-imidazolecarboxamide (R01127, EC 3.5.4.10). Catalysed by phosphoribosylaminoimidazolecarboxamide formyltransferase / IMP cyclohydrolase: purH (C1J05_00760).
- IMP <=> Xanthosine 5'-phosphate. IMP + NAD+ + H2O <=> Xanthosine 5'-phosphate + NADH + H+ (R01130, EC 1.1.1.205). Catalysed by IMP dehydrogenase: C1J05_10535.
- Xanthosine 5'-phosphate <=> Xanthine. Xanthosine 5'-phosphate + Diphosphate <=> Xanthine + 5-Phospho-alpha-D-ribose 1-diphosphate (R02142, EC 2.4.2.22, 2.4.2.8). Catalysed by hypoxanthine phosphoribosyltransferase: hpt (C1J05_09660); xanthine phosphoribosyltransferase: C1J05_15845.
- Xanthosine 5'-phosphate <=> Xanthosine. Xanthosine 5'-phosphate + H2O <=> Xanthosine + Orthophosphate (R02719, EC 3.1.3.5). Catalysed by 5'/3'-nucleotidase: C1J05_13130; 5'-nucleotidase / UDP-sugar diphosphatase: C1J05_15895.
- Xanthosine <=> Xanthine. Xanthosine + Orthophosphate <=> Xanthine + alpha-D-Ribose 1-phosphate (R02297, EC 2.4.2.1). Catalysed by purine-nucleoside phosphorylase: deoD (C1J05_18045).
- Sulfate <=> Adenylyl sulfate. ATP + Sulfate <=> Diphosphate + Adenylyl sulfate (R00529, EC 2.7.7.4). Catalysed by sulfate adenylyltransferase: C1J05_16700.
- N-Acetylornithine <=> L-Ornithine. N-Acetylornithine + H2O <=> Acetate + L-Ornithine (R00669, EC 3.5.1.16). Catalysed by acetylornithine deacetylase: argE (C1J05_07240), C1J05_12150, argE (C1J05_13455).
- Ethanol <=> Acetaldehyde. Ethanol + NAD+ <=> Acetaldehyde + NADH + H+ (R00754, EC 1.1.1.1). Catalysed by S-(hydroxymethyl)glutathione dehydrogenase / alcohol dehydrogenase: C1J05_03725, C1J05_16450.
- 5-Phosphoribosylamine <=> 5-Phospho-alpha-D-ribose 1-diphosphate. 5-Phosphoribosylamine + Diphosphate + L-Glutamate <=> L-Glutamine + 5-Phospho-alpha-D-ribose 1-diphosphate + H2O (R01072, EC 2.4.2.14). Catalysed by amidophosphoribosyltransferase: C1J05_13115.
- L-Leucine <=> 4-Methyl-2-oxopentanoate. L-Leucine + 2-Oxoglutarate <=> 4-Methyl-2-oxopentanoate + L-Glutamate (R01090, EC 2.6.1.42). Catalysed by branched-chain amino acid aminotransferase: C1J05_17940, C1J05_19925, C1J05_20575.
- Butanoyl-CoA <=> Crotonoyl-CoA. Butanoyl-CoA + FAD <=> FADH2 + Crotonoyl-CoA (R01175, EC 1.3.8.7). Catalysed by acyl-CoA dehydrogenase: C1J05_03645, C1J05_07010, C1J05_15605, C1J05_15950, C1J05_19870.
- beta-D-Glucose <=> beta-D-Glucose 6-phosphate. ATP + beta-D-Glucose <=> ADP + beta-D-Glucose 6-phosphate (R01600, EC 2.7.1.2). Catalysed by glucokinase: C1J05_03135.
- Apo-[acyl-carrier protein] <=> Acyl-carrier protein. CoA + Apo-[acyl-carrier protein] <=> Adenosine 3',5'-bisphosphate + Acyl-carrier protein (R01625, EC 2.7.8.7). Catalysed by holo-[acyl-carrier protein] synthase: C1J05_02065.
- alpha-D-Glucose <=> alpha-D-Glucose 6-phosphate. ATP + alpha-D-Glucose <=> ADP + alpha-D-Glucose 6-phosphate (R01786, EC 2.7.1.2). Catalysed by glucokinase: C1J05_03135.
- (S)-3-Hydroxybutanoyl-CoA <=> Acetoacetyl-CoA. (S)-3-Hydroxybutanoyl-CoA + NAD+ <=> Acetoacetyl-CoA + NADH + H+ (R01975, EC 1.1.1.35). Catalysed by 3-hydroxyacyl-CoA dehydrogenase / enoyl-CoA hydratase / 3-hydroxybutyryl-CoA epimerase: C1J05_15965.
- N-Acetylornithine <=> N-Acetyl-L-glutamate 5-semialdehyde. N-Acetylornithine + 2-Oxoglutarate <=> N-Acetyl-L-glutamate 5-semialdehyde + L-Glutamate (R02283, EC 2.6.1.11). Catalysed by acetylornithine/N-succinyldiaminopimelate aminotransferase: C1J05_16145.
- (S)-3-Hydroxybutanoyl-CoA <=> Crotonoyl-CoA. (S)-3-Hydroxybutanoyl-CoA <=> Crotonoyl-CoA + H2O (R03026, EC 4.2.1.150, 4.2.1.17). Catalysed by short-chain-enoyl-CoA hydratase: C1J05_00435, C1J05_02735, C1J05_14125, C1J05_21170; 3-hydroxyacyl-CoA dehydrogenase / enoyl-CoA hydratase / 3-hydroxybutyryl-CoA epimerase: C1J05_15965.
- (S)-2-Methylbutanoyl-CoA <=> 2-Methylbut-2-enoyl-CoA. (S)-2-Methylbutanoyl-CoA + Acceptor <=> 2-Methylbut-2-enoyl-CoA + Reduced acceptor (R03172, EC 1.3.8.7). Catalysed by acyl-CoA dehydrogenase: C1J05_03645, C1J05_07010, C1J05_15605, C1J05_15950, C1J05_19870.
- 5-Phosphoribosylamine <=> 5'-Phosphoribosylglycinamide. ATP + 5-Phosphoribosylamine + Glycine <=> ADP + Orthophosphate + 5'-Phosphoribosylglycinamide (R04144, EC 6.3.4.13). Catalysed by phosphoribosylamine---glycine ligase: C1J05_05570.
- 5'-Phosphoribosylglycinamide <=> 5'-Phosphoribosyl-N-formylglycinamide. 10-Formyltetrahydrofolate + 5'-Phosphoribosylglycinamide <=> Tetrahydrofolate + 5'-Phosphoribosyl-N-formylglycinamide (R04325, EC 2.1.2.2). Catalysed by phosphoribosylglycinamide formyltransferase 1: C1J05_11050.
- 5'-Phosphoribosyl-N-formylglycinamide <=> 2-(Formamido)-N1-(5'-phosphoribosyl)acetamidine. ATP + 5'-Phosphoribosyl-N-formylglycinamide + L-Glutamine + H2O <=> ADP + Orthophosphate + 2-(Formamido)-N1-(5'-phosphoribosyl)acetamidine + L-Glutamate (R04463, EC 6.3.5.3). Catalysed by phosphoribosylformylglycinamidine synthase subunit PurS: C1J05_11000; phosphoribosylformylglycinamidine synthase subunit PurQ / glutaminase: C1J05_10995; phosphoribosylformylglycinamidine synthase subunit PurL: C1J05_09015.
- 2-(Formamido)-N1-(5'-phosphoribosyl)acetamidine <=> Aminoimidazole ribotide. ATP + 2-(Formamido)-N1-(5'-phosphoribosyl)acetamidine <=> ADP + Orthophosphate + Aminoimidazole ribotide (R04208, EC 6.3.3.1). Catalysed by phosphoribosylformylglycinamidine cyclo-ligase: C1J05_11055.
- Aminoimidazole ribotide <=> 5-Carboxyamino-1-(5-phospho-D-ribosyl)imidazole. ATP + Aminoimidazole ribotide + HCO3- <=> ADP + Orthophosphate + 5-Carboxyamino-1-(5-phospho-D-ribosyl)imidazole (R07404, EC 6.3.4.18). Catalysed by 5-(carboxyamino)imidazole ribonucleotide synthase: C1J05_16735.
- 5-Carboxyamino-1-(5-phospho-D-ribosyl)imidazole <=> 1-(5-Phospho-D-ribosyl)-5-amino-4-imidazolecarboxylate (R07405, EC 5.4.99.18). Catalysed by 5-(carboxyamino)imidazole ribonucleotide mutase: purE (C1J05_16730).
- 1-(5-Phospho-D-ribosyl)-5-amino-4-imidazolecarboxylate <=> 1-(5'-Phosphoribosyl)-5-amino-4-(N-succinocarboxamide)-imidazole. ATP + 1-(5-Phospho-D-ribosyl)-5-amino-4-imidazolecarboxylate + L-Aspartate <=> ADP + Orthophosphate + 1-(5'-Phosphoribosyl)-5-amino-4-(N-succinocarboxamide)-imidazole (R04591, EC 6.3.2.6). Catalysed by phosphoribosylaminoimidazole-succinocarboxamide synthase: C1J05_11005.
- 1-(5'-Phosphoribosyl)-5-amino-4-(N-succinocarboxamide)-imidazole <=> 1-(5'-Phosphoribosyl)-5-amino-4-imidazolecarboxamide. 1-(5'-Phosphoribosyl)-5-amino-4-(N-succinocarboxamide)-imidazole <=> Fumarate + 1-(5'-Phosphoribosyl)-5-amino-4-imidazolecarboxamide (R04559, EC 4.3.2.2). Catalysed by adenylosuccinate lyase: C1J05_08535.
- 1-(5'-Phosphoribosyl)-5-amino-4-imidazolecarboxamide <=> 1-(5'-Phosphoribosyl)-5-formamido-4-imidazolecarboxamide. 10-Formyltetrahydrofolate + 1-(5'-Phosphoribosyl)-5-amino-4-imidazolecarboxamide <=> Tetrahydrofolate + 1-(5'-Phosphoribosyl)-5-formamido-4-imidazolecarboxamide (R04560, EC 2.1.2.3). Catalysed by phosphoribosylaminoimidazolecarboxamide formyltransferase / IMP cyclohydrolase: purH.
- (2S,3S)-3-Hydroxy-2-methylbutanoyl-CoA <=> 2-Methylacetoacetyl-CoA. (2S,3S)-3-Hydroxy-2-methylbutanoyl-CoA + NAD+ <=> 2-Methylacetoacetyl-CoA + NADH + H+ (R04203, EC 1.1.1.35). Catalysed by 3-hydroxyacyl-CoA dehydrogenase / enoyl-CoA hydratase / 3-hydroxybutyryl-CoA epimerase: C1J05_15965.
- (2S,3S)-3-Hydroxy-2-methylbutanoyl-CoA <=> 2-Methylbut-2-enoyl-CoA. (2S,3S)-3-Hydroxy-2-methylbutanoyl-CoA <=> 2-Methylbut-2-enoyl-CoA + H2O (R04204, EC 4.2.1.17). Catalysed by 3-hydroxyacyl-CoA dehydrogenase / enoyl-CoA hydratase / 3-hydroxybutyryl-CoA epimerase: C1J05_15965.
- 2-Octaprenyl-6-methoxy-1,4-benzoquinone <=> 2-Octaprenyl-3-methyl-6-methoxy-1,4-benzoquinone. 2-Octaprenyl-6-methoxy-1,4-benzoquinone + S-Adenosyl-L-methionine <=> 2-Octaprenyl-3-methyl-6-methoxy-1,4-benzoquinone + S-Adenosyl-L-homocysteine (R04990). Catalysed by demethylmenaquinone methyltransferase / 2-methoxy-6-polyprenyl-1,4-benzoquinol methylase: C1J05_21160.
- 2-Octaprenyl-3-methyl-5-hydroxy-6-methoxy-1,4-benzoquinone <=> Ubiquinone-8. 2-Octaprenyl-3-methyl-5-hydroxy-6-methoxy-1,4-benzoquinone + S-Adenosyl-L-methionine <=> Ubiquinone-8 + S-Adenosyl-L-homocysteine (R05614, EC 2.1.1.64). Catalysed by 2-polyprenyl-6-hydroxyphenyl methylase / 3-demethylubiquinone-9 3-methyltransferase: C1J05_20450.
- Lathosterol <=> 7-Dehydrocholesterol. Lathosterol + 2 Ferrocytochrome b5 + Oxygen + 2 H+ <=> 7-Dehydrocholesterol + 2 Ferricytochrome b5 + 2 H2O (R07215, EC 1.14.19.20). Catalysed by Delta7-sterol 5-desaturase: C1J05_07035.
- Dihydro-heme d1 <=> Heme d1. Dihydro-heme d1 + Acceptor <=> Heme d1 + Reduced acceptor (R12698). Catalysed by dihydro-heme d1 dehydrogenase: C1J05_18645.
- UDP-glucose <=> D-Glucose 1-phosphate. UTP + D-Glucose 1-phosphate <=> Diphosphate + UDP-glucose (R00289, EC 2.7.7.9). Catalysed by UTP--glucose-1-phosphate uridylyltransferase: galU (C1J05_20340).
- (S)-3-Methyl-2-oxopentanoic acid + Enzyme N6-(lipoyl)lysine <=> [Dihydrolipoyllysine-residue (2-methylpropanoyl)transferase] S-(2-methylbutanoyl)dihydrolipoyllysine + CO2 (R04225, EC 1.2.4.4). Catalysed by 2-oxoisovalerate dehydrogenase E1 component: pdhA (C1J05_05890), C1J05_10170.
- Prephytoene diphosphate <=> all-trans-Phytoene + Diphosphate (R07270, EC 2.5.1.32). Catalysed by 15-cis-phytoene synthase: C1J05_09195.
- Episterol + 2 Ferrocytochrome b5 + Oxygen + 2 H+ <=> 5,7,24(28)-Ergostatrienol + 2 Ferricytochrome b5 + 2 H2O (R07505). Catalysed by Delta7-sterol 5-desaturase: C1J05_07035.
- Enzyme N6-(dihydrolipoyl)lysine + NAD+ <=> Enzyme N6-(lipoyl)lysine + NADH + H+ (R07618, EC 1.8.1.4). Catalysed by dihydrolipoyl dehydrogenase: C1J05_02835, lpdA.

Other genes on the map
- C1J05_05680: pyruvate, phosphate dikinase [K01006; EC 2.7.9.1]
- C1J05_12485: phosphate acyltransferase PlsX [K03621; EC 2.3.1.274]
- aguB (C1J05_01750): N-carbamoylputrescine amidase [K12251; EC 3.5.1.53]
- C1J05_06285: 6-aminopenicillanic acid acyl-transferase [K19200]

The pathway described above: Biosynthesis of secondary metabolites - Sulfitobacter sp. JL08
KEGG pathway suli01110

Modules complete in this genome
- Valine/isoleucine biosynthesis, pyruvate => valine / 2-oxobutanoate => isoleucine (M00019)
- Cysteine biosynthesis, serine => cysteine (M00021)
- Shikimate pathway, phosphoenolpyruvate + erythrose-4P => chorismate (M00022)
- Tryptophan biosynthesis, chorismate => tryptophan (M00023)
- C10-C20 isoprenoid biosynthesis, bacteria (M00364)
- C5 isoprenoid biosynthesis, non-mevalonate pathway (M00096)
- Leucine biosynthesis, 2-oxoisovalerate => 2-oxoisocaproate (M00432)
- dTDP-L-Rha biosynthesis, Glc-1P => dTDP-L-Rha (M00793)
